# Cardiolipin Biosynthesis CL(10:0/12:0/18:0/i-21:0) (SMP0176601, PW178293)

Organism: Homo sapiens
Category: Metabolite Pathway / Metabolic

## Summary
Cardiolipin (CL) is an important component of the inner mitochondrial membrane where it constitutes about 20% of the total lipid composition. It is essential for the optimal function of numerous enzymes that are involved in mitochondrial energy metabolism (Wikipedia). Cardiolipin biosynthesis occurs mainly in the mitochondria, but there also exists an alternative synthesis route for CDP-diacylglycerol that takes place in the endoplasmic reticulum. This second route may supplement this pathway. All membrane-localized enzymes are coloured dark green in the image. First, dihydroxyacetone phosphate (or glycerone phosphate) from glycolysis is used by the cytosolic enzyme glycerol-3-phosphate dehydrogenase [NAD(+)] to synthesize sn-glycerol 3-phosphate. Second, the mitochondrial outer membrane enzyme glycerol-3-phosphate acyltransferase esterifies an acyl-group to the sn-1 position of sn-glycerol 3-phosphate to form 1-acyl-sn-glycerol 3-phosphate (lysophosphatidic acid or LPA). Third, the enzyme 1-acyl-sn-glycerol-3-phosphate acyltransferase converts LPA into phosphatidic acid (PA or 1,2-diacyl-sn-glycerol 3-phosphate) by esterifying an acyl-group to the sn-2 position of the glycerol backbone. PA is then transferred to the inner mitochondrial membrane to continue cardiolipin synthesis. Fourth, magnesium-dependent phosphatidate cytidylyltransferase catalyzes the conversion of PA into CDP-diacylglycerol. Fifth, CDP-diacylglycerol--glycerol-3-phosphate 3-phosphatidyltransferase synthesizes phosphatidylglycerophosphate (PGP). Sixth, phosphatidylglycerophosphatase and protein-tyrosine phosphatase dephosphorylates PGP to form phosphatidylglycerol (PG). Last, cardiolipin synthase catalyzes the synthesis of cardiolipin by transferring a phosphatidyl group from a second CDP-diacylglycerol to PG. It requires a divalent metal cation cofactor.

## References
PMID 16678169, PMID 21173190, PMID 22409430, PMID 16460752, PMID 24549054, PMID 7772607, PMID 14702039, PMID 17974005